# Taurine and hypotaurine metabolism - Listeria ivanovii WSLC3009
KEGG pathway liw00430
Organism: Listeria ivanovii WSLC3009 (Prokaryotes > Bacteria > Bacilli > Listeria)
Derived from the reference map by orthology, which does not show that the pathway is active here.
Class: Metabolism > Metabolism of other amino acids

[Phosphate acetyltransferase-acetate kinase pathway, acetyl-CoA => acetate (module M00579, complete in this genome)]
Step 1: Acetyl-CoA <=> Acetyl phosphate. Acetyl-CoA + Orthophosphate <=> CoA + Acetyl phosphate (R00230, EC 2.3.1.8). Catalysed by phosphate acetyltransferase: eutD (AX25_11165); putative phosphotransacetylase: AX25_06010.
Step 2: Acetyl phosphate <=> Acetate. ATP + Acetate <=> ADP + Acetyl phosphate (R00315, EC 2.7.2.1). Catalysed by acetate kinase: AX25_05940, AX25_08200.

[Further reactions]
- L-Cysteate => Taurine. L-Cysteate <=> Taurine + CO2 (R01682, EC 4.1.1.15). Catalysed by glutamate decarboxylase: AX25_12120, AX25_12540.
- L-Alanine <=> Pyruvate. L-Alanine + NAD+ + H2O <=> Pyruvate + Ammonia + NADH + H+ (R00396, EC 1.4.1.1). Catalysed by alanine dehydrogenase: AX25_08185.
- 3-Sulfino-L-alanine => Hypotaurine. 3-Sulfino-L-alanine <=> Hypotaurine + CO2 (R02466, EC 4.1.1.15). Catalysed by glutamate decarboxylase: AX25_12120, AX25_12540.

[Compounds on the reference map, across all species]
Pyruvate; Acetyl-CoA; L-Glutamate; 2-Oxoglutarate; Acetate; L-Alanine; Acetaldehyde; Sulfite; L-Cysteine; Acetyl phosphate; Taurine; L-Cysteate; Hypotaurine; Sulfoacetaldehyde; 3-Sulfino-L-alanine; Cysteamine; Taurocyamine; N-Phosphotaurocyamine; Taurocholate; 2-Hydroxyethanesulfonate; 5-L-Glutamyl-taurine; Aminoacetaldehyde; Sulfoacetate; Sulfoacetyl-CoA

[Modules complete in this genome]
- Phosphate acetyltransferase-acetate kinase pathway, acetyl-CoA => acetate (M00579)

[Related pathways]
- Cysteine and methionine metabolism; Cyanoamino acid metabolism; Glutathione metabolism; Pyruvate metabolism; Sulfur metabolism
